One subsystem of 28117.0 (lanl/friendlyNets), a genome-scale metabolic model of Alistipes putredinis: 3 reactions.
The model file names no subsystems; reactions are grouped by the subsystem or pathway that their identifiers have in BiGG, VMH, KEGG or MetaCyc, so a group may be only a fragment of its pathway.

1. RXN-9277, EC 1.14.13.-
   NADPH + O2 + H+ + 3-Octaprenyl-4-hydroxybenzoate -> 3,4-dihydroxy-5-all-trans-octaprenylbenzoate + H2O + NADP  (cytosol)

2. 3-octaprenyl-4,5-dihydroxybenzoate methyltransferase, EC 2.1.1.114
   S-Adenosyl-L-methionine + 3,4-dihydroxy-5-all-trans-octaprenylbenzoate -> S-Adenosyl-homocysteine + H+ + 3-(3,7,11,15,19,23-octamethyltetracosa-2,6,10,14,18,22-hexaenyl) -4-hydroxy-5-methoxy-benzoic acid  (cytosol)

3. RXN-9283, EC 4.1.1.-
   3-(3,7,11,15,19,23-octamethyltetracosa-2,6,10,14,18,22-hexaenyl) -4-hydroxy-5-methoxy-benzoic acid + H+ -> CO2 + 2-Octaprenyl-6-methoxyphenol  (cytosol)

Subsystem: ubiquinol-8 biosynthesis (eukaryotic)